Muricomes_sp000509105_MODEL (pavan-kumar-s/community_modelling): genome-scale metabolic model of an organism or community that the file does not name
File Muricomes_sp000509105_MODEL.xml in the GitHub repository pavan-kumar-s/community_modelling.

The model has 1182 reactions, 1119 metabolites and 1036 genes. Metabolites by compartment: cytosol 997, extracellular space 122.
The model file names no subsystems; reactions are grouped by the subsystem or pathway that their identifiers have in BiGG, VMH, KEGG or MetaCyc, so a group may be only a fragment of its pathway.

Subsystems (reactions, genes):
- Reactions with no subsystem: 145, 164
- Exchange and demand reactions: 123, 0
- Glycerophospholipid metabolism: 86, 15
- Transport: 68, 131
- Purine metabolism: 60, 57
- Pyrimidine metabolism: 44, 39
- Fatty acid biosynthesis: 33, 20
- Porphyrin and chlorophyll metabolism: 32, 25
- Transport, Inner Membrane: 23, 38
- Transport, extracellular: 22, 26
- Arginine and proline metabolism: 22, 29
- Glycine, serine and threonine metabolism: 20, 43
- Glycolysis / Gluconeogenesis: 18, 27
- Phenylalanine, tyrosine and tryptophan biosynthesis: 18, 19
- Pentose phosphate pathway: 16, 51
- Nicotinate and nicotinamide metabolism: 16, 15
- Cysteine and methionine metabolism: 16, 24
- Alanine, aspartate and glutamate metabolism: 16, 40
- Galactose metabolism: 14, 22
- Amino sugar and nucleotide sugar metabolism: 14, 14
- Ubiquinone and other terpenoid-quinone biosynthesis: 13, 10
- Inorganic Ion Transport and Metabolism: 12, 41
- Fructose and mannose metabolism: 12, 25
- Pyruvate metabolism: 11, 30
- Folate biosynthesis: 11, 11
- Pentose and glucuronate interconversions: 11, 23
- Lysine biosynthesis: 11, 16
- Terpenoid backbone biosynthesis: 11, 9
- Histidine metabolism: 10, 11
- Valine, leucine and isoleucine biosynthesis: 10, 12
- Riboflavin metabolism: 9, 5
- Propanoate metabolism: 9, 43
- Pantothenate and CoA biosynthesis: 9, 9
- Alternate Carbon Metabolism: 9, 19
- One carbon pool by folate: 9, 8
- Starch and sucrose metabolism: 9, 16
- Glyoxylate and dicarboxylate metabolism: 8, 12
- Peptidoglycan biosynthesis: 8, 6
- Thiamine metabolism: 8, 7
- Citrate cycle (TCA cycle): 7, 8
- Streptomycin biosynthesis: 7, 10
- Cell Envelope Biosynthesis: 7, 4
- Vitamin B6 metabolism: 7, 7
- Butanoate metabolism: 6, 18
- Fatty acid elongation: 6, 3
- biotin biosynthesis I: 6, 6
- Methane metabolism: 5, 20
- Valine, leucine and isoleucine degradation: 5, 5
- Murein Recycling: 5, 12
- Oxidative Phosphorylation: 4, 4
- Nitrogen metabolism: 4, 2
- Phenylalanine metabolism: 4, 16
- Phosphonate and phosphinate metabolism: 4, 5
- Cofactor and Prosthetic Group Biosynthesis: 4, 8
- molybdenum cofactor biosynthesis: 4, 4
- Glycerolipid metabolism: 3, 10
- Lysine degradation: 3, 3
- Transport, Vacuolar: 3, 0
- Inositol phosphate metabolism: 3, 4
- D-Glutamine and D-glutamate metabolism: 3, 3
- Taurine and hypotaurine metabolism: 2, 2
- Carbon fixation in photosynthetic organisms: 2, 25
- Amino Acid Metabolism: 2, 2
- Cysteine Metabolism: 2, 1
- Murein Biosynthesis: 2, 8
- Biotin metabolism: 2, 1
- superpathway of chorismate metabolism: 2, 1
- Glutathione metabolism: 2, 2
- Transport, Outer Membrane Porin: 2, 4
- adenosylcobalamin biosynthesis II (aerobic): 2, 1
- D-Alanine metabolism: 2, 2
- long-chain fatty acid activation: 2, 5
- enterobacterial common antigen biosynthesis: 2, 1
- superpathway of fucose and rhamnose degradation: 2, 4
- thiazole biosynthesis II (aerobic bacteria): 2, 2
- Benzoate degradation: 1, 1
- (aminomethyl)phosphonate degradation: 1, 1
- Fatty Acid Degradation: 1, 3
- mixed acid fermentation: 1, 1
- superoxide radicals degradation: 1, 1
- ATP biosynthesis: 1, 18
- superpathway of methylglyoxal degradation: 1, 1
- Flavonoid, isoflavonoid, and polyphenol metabolism: 1, 1
- sedoheptulose bisphosphate bypass: 1, 4
- pentose phosphate pathway (oxidative branch) I: 1, 1
- reductive acetyl coenzyme A pathway I (homoacetogenic bacteria): 1, 1
- methanogenesis from H2 and CO2: 1, 1
- Transport, Peroxisomal: 1, 0
- Biosynthesis of siderophore group nonribosomal peptides: 1, 1
- S-adenosyl-L-methionine cycle I: 1, 1
- superpathway of (Kdo)2-lipid A biosynthesis: 1, 1
- D-arabinose degradation II: 1, 1
- 2-deoxy-D-glucose 6-phosphate degradation: 1, 1
- L-lysine biosynthesis I: 1, 6
- Teichoic acid biosynthesis: 1, 1
- superpathway of phospholipid biosynthesis I (bacteria): 1, 1
- Peptidoglycan Metabolism: 1, 2
- Purine and Pyrimidine Biosynthesis: 1, 1
- Secondary transporters: 1, 2
- L-idonate degradation: 1, 1
- Ascorbate and aldarate metabolism: 1, 1
- Transport, Nuclear: 1, 3
- Respiration: 1, 1
- rubber biosynthesis: 1, 1
- glycerol degradation V: 1, 4
- heterolactic fermentation: 1, 1
- Tryptophan metabolism: 1, 0
- ophiobolin F biosynthesis: 1, 1
- Sulfur metabolism: 1, 3
- phenylmercury acetate degradation: 1, 1
- Quinone Biosynthesis: 1, 1
- Selenocompound metabolism: 1, 1
- L-ascorbate degradation I (bacterial, anaerobic): 1, 3
- Transport, Mitochondrial: 1, 2
- Nucleotide Metabolism: 1, 1
- Lipopolysaccharide biosynthesis: 1, 2
- 9-decynoate biosynthesis: 1, 2
- Transport, periplasmatic: 1, 1
- Fatty acid activation: 1, 5
- Xylene degradation: 1, 1
- thiamine diphosphate biosynthesis I (E. coli): 1, 2
- L-lysine degradation VII: 1, 0
- prenylated FMNH2 biosynthesis: 1, 2
- thiazole biosynthesis I (facultative anaerobic bacteria): 1, 1
- S-methyl-5'-thioadenosine degradation III: 1, 3
- methylerythritol phosphate pathway I: 1, 1
- glycogen degradation I: 1, 2
- iron reduction and absorption: 1, 0
- Citric Acid Cycle: 1, 0
- Threonine and Lysine Metabolism: 1, 0
- poly(ribitol phosphate) wall teichoic acid biosynthesis I (B. subtilis): 1, 0

Biomass reaction GramPositiveBiomass auto biomass: 41.257 H+ + 0.00719528 Putrescine + 0.216753 L-Serine + 0.00719528 NADP + 0.323695 L-Lysine + 0.00719528 TPP + 0.161028 L-Proline + 0.186842 L-Threonine + 0.11104 L-Tyrosine + 0.00719528 Calomide + 0.00719528 Siroheme + 0.00309563 tcam + 0.0544956 L-Tryptophan + 0.00309563 Stearoyllipoteichoic acid (n=24), linked, N-acetyl-D-glucosamine + 0.00719528 Heme + 0.00719528 Ca2+ + 0.261005 L-Glutamate + 0.00719528 Co2+ + 0.176189 L-Phenylalanine + 0.056954 L-Cysteine + 0.0144853 TTP + 0.409331 Glycine + 0.0282247 UTP + 0.00719528 5-Methyltetrahydrofolate + DNA replication + Protein biosynthesis + 0.113498 L-Methionine + RNA transcription + 0.34746 L-Leucine + 0.00309563 Stearoyllipoteichoic acid (n=24), linked, D-alanine substituted + 0.00719528 10-Formyltetrahydrofolate + 0.00309563 Stearoyllipoteichoic acid (n=24), linked, unsubstituted + 0.00719528 Ubiquinone-8 + 41.2914 ATP + 0.00719528 Spermidine + 0.00719528 Fe2+ + 0.00719528 FMN + 0.00309563 glycerol teichoic acid (n=45), linked, glucose substituted + 0.00719528 2-Demethylmenaquinone 8 + 0.00719528 Mg + 0.0251172 phosphatidylethanolamine dioctadecanoyl + 0.0261242 CTP + 0.193398 L-Arginine + 0.00309563 Stearoyllipoteichoic acid (n=24), linked, glucose substituted + 0.00719528 S-Adenosyl-L-methionine + 0.00719528 Menaquinone 8 + 0.00719528 Pyridoxal phosphate + 0.0251172 Stearoylcardiolipin (B. subtilis) + 0.00719528 fe3 + 0.00719528 CoA + 0.148326 L-Asparagine + 0.00719528 Zn2+ + 0.270429 L-Isoleucine + 0.00719528 Cu2+ + 0.00309563 glycerol teichoic acid (n=45), linked, unsubstituted + 0.307716 L-Valine + 0.261005 L-Glutamine + 0.0251172 Phosphatidylglycerol dioctadecanoyl + 0.00719528 UDP-N-acetylglucosamine + 0.267561 L-Alanine + 0.00719528 BIOT + 0.00719528 Riboflavin + 0.00719528 Mn2+ + 0.0819482 L-Histidine + 0.0144853 dATP + 0.00309563 Peptidoglycan polymer (n subunits) + 0.00719528 NAD + 0.00309563 Bactoprenyl diphosphate + 0.00719528 FAD + 0.00309563 glycerol teichoic acid (n=45), linked, D-ala substituted + 0.00719528 GSH + 0.00719528 K+ + 0.00719528 Sulfate + 0.00719528 Tetrahydrofolate + 0.00719528 Cl- + 0.0123891 dGTP + 0.0424026 GTP + 0.0123891 dCTP + 0.00719528 ACP + 0.148326 L-Aspartate => 45.354 H2O + 41.2498 Phosphate + Biomass + 0.00719528 Dimethylbenzimidazole + 0.184895 PPi + 0.00719528 apo-ACP + 0.0123825 Peptidoglycan polymer (n-1 subunits) + 41.257 ADP + 0.00719528 Cobinamide